Lactobacillus helveticus strain Lh 12 (Tjmoutinho/Lactobacillus): Transport
Organism: Lactobacillus helveticus
90 reactions and 49 genes.
The model file names no subsystems; reactions are grouped by the subsystem or pathway that their identifiers have in BiGG, VMH, KEGG or MetaCyc, so a group may be only a fragment of its pathway.

1. L-methionine R-oxide transport via ABC system (rxn05614_c)
   H2O [cytosol] + ATP [cytosol] + L-methionine R-oxide [extracellular] -> ADP [cytosol] + Phosphate [cytosol] + H+ [cytosol] + L-methionine R-oxide [cytosol]
   Genes: 1587__SBML_DOT!SBML_DOT__peg_._269 and 1587__SBML_DOT!SBML_DOT__peg_._271

2. Lead (Pb+2) ABC transporter (rxn10344_c)
   H2O [cytosol] + ATP [cytosol] + Pb [cytosol] -> ADP [cytosol] + Phosphate [cytosol] + H+ [cytosol] + Pb [extracellular]
   Genes: 1587__SBML_DOT!SBML_DOT__peg_._1916 or 1587__SBML_DOT!SBML_DOT__peg_._617

3. glycine transport in/out via proton symport (rxn05582_c), EC 2.A.3.1.-
   Glycine [extracellular] + H+ [extracellular] <-> Glycine [cytosol] + H+ [cytosol]
   Genes: 1587__SBML_DOT!SBML_DOT__peg_._1497 or 1587__SBML_DOT!SBML_DOT__peg_._879

4. oligopeptide-transporting ATPase (rxn05542_c), EC 3.6.3.23, 3.A.1.5.-
   H2O [cytosol] + ATP [cytosol] + L-alanylglycine [extracellular] -> ADP [cytosol] + Phosphate [cytosol] + H+ [cytosol] + L-alanylglycine [cytosol]
   Genes: (1587__SBML_DOT!SBML_DOT__peg_._2286 or 1587__SBML_DOT!SBML_DOT__peg_._574) or (1587__SBML_DOT!SBML_DOT__peg_._2284 or 1587__SBML_DOT!SBML_DOT__peg_._572) or (1587__SBML_DOT!SBML_DOT__peg_._2287 or 1587__SBML_DOT!SBML_DOT__peg_._573) or (1587__SBML_DOT!SBML_DOT__peg_._1369 or 1587__SBML_DOT!SBML_DOT__peg_._2282 or 1587__SBML_DOT!SBML_DOT__peg_._2283 or 1587__SBML_DOT!SBML_DOT__peg_._568 or 1587__SBML_DOT!SBML_DOT__peg_._569)

5. Dipeptide transport via ABC system (ala-thr) (rxn05545_c), EC 3.A.1.5.-
   H2O [cytosol] + ATP [cytosol] + ala-L-Thr-L [extracellular] -> ADP [cytosol] + Phosphate [cytosol] + H+ [cytosol] + ala-L-Thr-L [cytosol]
   Genes: (1587__SBML_DOT!SBML_DOT__peg_._2286 or 1587__SBML_DOT!SBML_DOT__peg_._574) or (1587__SBML_DOT!SBML_DOT__peg_._2284 or 1587__SBML_DOT!SBML_DOT__peg_._572) or (1587__SBML_DOT!SBML_DOT__peg_._2287 or 1587__SBML_DOT!SBML_DOT__peg_._573) or (1587__SBML_DOT!SBML_DOT__peg_._1369 or 1587__SBML_DOT!SBML_DOT__peg_._2282 or 1587__SBML_DOT!SBML_DOT__peg_._2283 or 1587__SBML_DOT!SBML_DOT__peg_._568 or 1587__SBML_DOT!SBML_DOT__peg_._569)

6. Dipeptide transport via ABC system (ala-glu) (rxn05541_c), EC 3.A.1.5.-
   H2O [cytosol] + ATP [cytosol] + ala-L-glu-L [extracellular] -> ADP [cytosol] + Phosphate [cytosol] + H+ [cytosol] + ala-L-glu-L [cytosol]
   Genes: (1587__SBML_DOT!SBML_DOT__peg_._2286 or 1587__SBML_DOT!SBML_DOT__peg_._574) or (1587__SBML_DOT!SBML_DOT__peg_._2284 or 1587__SBML_DOT!SBML_DOT__peg_._572) or (1587__SBML_DOT!SBML_DOT__peg_._2287 or 1587__SBML_DOT!SBML_DOT__peg_._573) or (1587__SBML_DOT!SBML_DOT__peg_._1369 or 1587__SBML_DOT!SBML_DOT__peg_._2282 or 1587__SBML_DOT!SBML_DOT__peg_._2283 or 1587__SBML_DOT!SBML_DOT__peg_._568 or 1587__SBML_DOT!SBML_DOT__peg_._569)

7. salicin transport via PEP:Pyr PTS (rxn05647_c)
   Phosphoenolpyruvate [cytosol] + Salicin [extracellular] <-> Pyruvate [cytosol] + Salicin-6P [cytosol]
   Genes: 1587__SBML_DOT!SBML_DOT__peg_._2410 and 1587__SBML_DOT!SBML_DOT__peg_._2410 and 1587__SBML_DOT!SBML_DOT__peg_._2410 and 1587__SBML_DOT!SBML_DOT__peg_._423

8. D-glucosamine transport via PEP:Pyr PTS (rxn05569_c)
   Phosphoenolpyruvate [cytosol] + GLUM [extracellular] <-> Pyruvate [cytosol] + D-Glucosamine phosphate [cytosol]
   Genes: 1587__SBML_DOT!SBML_DOT__peg_._423

9. D-fructose transport via PEP:Pyr PTS (rxn05560_c)
   Phosphoenolpyruvate [cytosol] + D-Fructose [extracellular] <-> Pyruvate [cytosol] + D-fructose-1-phosphate [cytosol]
   Genes: 1587__SBML_DOT!SBML_DOT__peg_._1131 and 1587__SBML_DOT!SBML_DOT__peg_._1131 and 1587__SBML_DOT!SBML_DOT__peg_._1131 and 1587__SBML_DOT!SBML_DOT__peg_._423

10. mannitol transport via PEP:Pyr PTS (rxn05617_c)
   Phosphoenolpyruvate [cytosol] + D-Mannitol [extracellular] <-> Pyruvate [cytosol] + D-mannitol-1-phosphate [cytosol]
   Genes: 1587__SBML_DOT!SBML_DOT__peg_._423

11. maltose transport via PEP:Pyr PTS (rxn05607_c)
   Phosphoenolpyruvate [cytosol] + Maltose [extracellular] <-> Pyruvate [cytosol] + maltose-6-phosphate [cytosol]
   Genes: 1587__SBML_DOT!SBML_DOT__peg_._423

12. sucrose transport via PEP:Pyr PTS (rxn05655_c)
   Phosphoenolpyruvate [cytosol] + Sucrose [extracellular] <-> Pyruvate [cytosol] + 6-Phosphosucrose [cytosol]
   Genes: 1587__SBML_DOT!SBML_DOT__peg_._1835 and 1587__SBML_DOT!SBML_DOT__peg_._1835 and 1587__SBML_DOT!SBML_DOT__peg_._423

13. Galactitol transport via PEP:Pyr PTS (rxn05567_c)
   Phosphoenolpyruvate [cytosol] + Dulcose [extracellular] <-> Pyruvate [cytosol] + Galactitol 1-phosphate [cytosol]
   Genes: 1587__SBML_DOT!SBML_DOT__peg_._423

14. N-Acetyl-D-glucosamine transport via PEP:Pyr PTS (rxn05485_c)
   Phosphoenolpyruvate [cytosol] + N-Acetyl-D-glucosamine [extracellular] <-> Pyruvate [cytosol] + N-Acetyl-D-glucosamine 6-phosphate [cytosol]
   Genes: 1587__SBML_DOT!SBML_DOT__peg_._423

15. arbutin transport via PEP:Pyr PTS (rxn05501_c)
   Phosphoenolpyruvate [cytosol] + Ursin [extracellular] <-> Pyruvate [cytosol] + Arbutin-6P [cytosol]
   Genes: 1587__SBML_DOT!SBML_DOT__peg_._2410 and 1587__SBML_DOT!SBML_DOT__peg_._2410 and 1587__SBML_DOT!SBML_DOT__peg_._2410 and 1587__SBML_DOT!SBML_DOT__peg_._423

16. D-sorbitol transport via PEP:Pyr PTS (rxn10184_c)
   Phosphoenolpyruvate [cytosol] + Sorbitol [extracellular] <-> Pyruvate [cytosol] + Sorbitol 6-phosphate [cytosol]
   Genes: 1587__SBML_DOT!SBML_DOT__peg_._423

17. D-mannose transport via PEP:Pyr PTS (rxn05610_c)
   Phosphoenolpyruvate [cytosol] + D-Mannose [extracellular] <-> Pyruvate [cytosol] + D-mannose-6-phosphate [cytosol]
   Genes: 1587__SBML_DOT!SBML_DOT__peg_._2326 or (1587__SBML_DOT!SBML_DOT__peg_._2327 and 1587__SBML_DOT!SBML_DOT__peg_._2328 and 1587__SBML_DOT!SBML_DOT__peg_._2328 and 1587__SBML_DOT!SBML_DOT__peg_._423)

18. D-glucose transport via PEP:Pyr PTS (rxn05226_c)
   D-Glucose [extracellular] + Phosphoenolpyruvate [cytosol] <-> Pyruvate [cytosol] + D-glucose-6-phosphate [cytosol]
   Genes: 1587__SBML_DOT!SBML_DOT__peg_._423

19. trehalose transport via PEP:Pyr PTS (rxn02005_c)
   Phosphoenolpyruvate [cytosol] + TRHL [extracellular] <-> Pyruvate [cytosol] + Trehalose 6-phosphate [cytosol]
   Genes: 1587__SBML_DOT!SBML_DOT__peg_._423

20. cellobiose transport via PEP:Pyr PTS (rxn05518_c)
   Phosphoenolpyruvate [cytosol] + CELB [extracellular] <-> Pyruvate [cytosol] + cellobiose 6-phoshate [cytosol]
   Genes: 1587__SBML_DOT!SBML_DOT__peg_._1711 or 1587__SBML_DOT!SBML_DOT__peg_._1926 or 1587__SBML_DOT!SBML_DOT__peg_._202

21. Cadmium-translocating P-type ATPase (rxn05516_c), EC 3.6.3.3, 3.6.3.46, 3.A.3.-.-
   H2O [cytosol] + ATP [cytosol] + Cd2+ [cytosol] -> ADP [cytosol] + Phosphate [cytosol] + H+ [cytosol] + Cd2+ [extracellular]
   Genes: 1587__SBML_DOT!SBML_DOT__peg_._1916 or 1587__SBML_DOT!SBML_DOT__peg_._617

22. ATP phosphohydrolase (glycerol-3-phosphate-importing) (rxn05158_c), EC 3.6.3.20, 7.6.2.j
   H2O [cytosol] + ATP [cytosol] + Glycerol-3-phosphate [extracellular] -> ADP [cytosol] + Phosphate [cytosol] + H+ [cytosol] + Glycerol-3-phosphate [cytosol]
   Genes: 1587__SBML_DOT!SBML_DOT__peg_._1864 or 1587__SBML_DOT!SBML_DOT__peg_._1866

23. H2Ot5 (rxn05319_c)
   H2O [cytosol] -> H2O [extracellular]

24. oligopeptide-transporting ATPase (rxn05539_c), EC 3.6.3.23, 3.A.1.5.-
   H2O [cytosol] + ATP [cytosol] + Cys-Gly [extracellular] -> ADP [cytosol] + Phosphate [cytosol] + H+ [cytosol] + Cys-Gly [cytosol]
   Genes: (1587__SBML_DOT!SBML_DOT__peg_._2286 or 1587__SBML_DOT!SBML_DOT__peg_._574) or (1587__SBML_DOT!SBML_DOT__peg_._2284 or 1587__SBML_DOT!SBML_DOT__peg_._572) or (1587__SBML_DOT!SBML_DOT__peg_._2287 or 1587__SBML_DOT!SBML_DOT__peg_._573) or (1587__SBML_DOT!SBML_DOT__peg_._1369 or 1587__SBML_DOT!SBML_DOT__peg_._2282 or 1587__SBML_DOT!SBML_DOT__peg_._2283 or 1587__SBML_DOT!SBML_DOT__peg_._568 or 1587__SBML_DOT!SBML_DOT__peg_._569)

25. Ammonia transport via diffusion (rxn05466_c)
   NH3 [extracellular] <-> NH3 [cytosol]
   Genes: 1587__SBML_DOT!SBML_DOT__peg_._2054

26. oligopeptide-transporting ATPase (rxn05535_c), EC 3.6.3.23, 3.A.1.5.-
   H2O [cytosol] + ATP [cytosol] + Gly-Met [extracellular] -> ADP [cytosol] + Phosphate [cytosol] + H+ [cytosol] + Gly-Met [cytosol]
   Genes: (1587__SBML_DOT!SBML_DOT__peg_._2286 or 1587__SBML_DOT!SBML_DOT__peg_._574) or (1587__SBML_DOT!SBML_DOT__peg_._2284 or 1587__SBML_DOT!SBML_DOT__peg_._572) or (1587__SBML_DOT!SBML_DOT__peg_._2287 or 1587__SBML_DOT!SBML_DOT__peg_._573) or (1587__SBML_DOT!SBML_DOT__peg_._1369 or 1587__SBML_DOT!SBML_DOT__peg_._2282 or 1587__SBML_DOT!SBML_DOT__peg_._2283 or 1587__SBML_DOT!SBML_DOT__peg_._568 or 1587__SBML_DOT!SBML_DOT__peg_._569)

27. phosphate-transporting ATPase (rxn05145_c), EC 3.6.3.27, 3.A.1.7.-, 7.3.2.1
   H2O [cytosol] + ATP [cytosol] + Phosphate [extracellular] <-> ADP [cytosol] + 2 Phosphate [cytosol] + H+ [cytosol]
   Genes: (1587__SBML_DOT!SBML_DOT__peg_._17 or 1587__SBML_DOT!SBML_DOT__peg_._18) and 1587__SBML_DOT!SBML_DOT__peg_._14 and 1587__SBML_DOT!SBML_DOT__peg_._15 and 1587__SBML_DOT!SBML_DOT__peg_._16

28. nonpolar-amino-acid-transporting ATPase (rxn05219_c), EC 3.6.3.22
   H2O [cytosol] + ATP [cytosol] + L-Methionine [extracellular] -> ADP [cytosol] + Phosphate [cytosol] + L-Methionine [cytosol] + H+ [cytosol]
   Genes: 1587__SBML_DOT!SBML_DOT__peg_._269 and 1587__SBML_DOT!SBML_DOT__peg_._271

29. zinc transport via ABC system (rxn05150_c), EC 3.A.1.15.-, 7.2.2.s
   H2O [cytosol] + ATP [cytosol] + Zn2+ [extracellular] -> ADP [cytosol] + Phosphate [cytosol] + Zn2+ [cytosol] + H+ [cytosol]
   Genes: 1587__SBML_DOT!SBML_DOT__peg_._1134

30. oligopeptide-transporting ATPase (rxn05533_c), EC 3.6.3.23, 3.A.1.5.-
   H2O [cytosol] + ATP [cytosol] + ala-L-asp-L [extracellular] -> ADP [cytosol] + Phosphate [cytosol] + H+ [cytosol] + ala-L-asp-L [cytosol]
   Genes: (1587__SBML_DOT!SBML_DOT__peg_._2286 or 1587__SBML_DOT!SBML_DOT__peg_._574) or (1587__SBML_DOT!SBML_DOT__peg_._2284 or 1587__SBML_DOT!SBML_DOT__peg_._572) or (1587__SBML_DOT!SBML_DOT__peg_._2287 or 1587__SBML_DOT!SBML_DOT__peg_._573) or (1587__SBML_DOT!SBML_DOT__peg_._1369 or 1587__SBML_DOT!SBML_DOT__peg_._2282 or 1587__SBML_DOT!SBML_DOT__peg_._2283 or 1587__SBML_DOT!SBML_DOT__peg_._568 or 1587__SBML_DOT!SBML_DOT__peg_._569)

31. Gly-Phe ABC transporters (rxn12850_c), EC 3.A.1.5.-
   H2O [cytosol] + ATP [cytosol] + Gly-Phe [extracellular] -> ADP [cytosol] + Phosphate [cytosol] + H+ [cytosol] + Gly-Phe [cytosol]
   Genes: (1587__SBML_DOT!SBML_DOT__peg_._2286 or 1587__SBML_DOT!SBML_DOT__peg_._574) or (1587__SBML_DOT!SBML_DOT__peg_._2284 or 1587__SBML_DOT!SBML_DOT__peg_._572) or (1587__SBML_DOT!SBML_DOT__peg_._2287 or 1587__SBML_DOT!SBML_DOT__peg_._573) or (1587__SBML_DOT!SBML_DOT__peg_._1369 or 1587__SBML_DOT!SBML_DOT__peg_._2282 or 1587__SBML_DOT!SBML_DOT__peg_._2283 or 1587__SBML_DOT!SBML_DOT__peg_._568 or 1587__SBML_DOT!SBML_DOT__peg_._569)

32. D-serine transport via proton symport (rxn05649_c), EC 2.A.3.1.-
   H+ [extracellular] + D-Serine [extracellular] <-> H+ [cytosol] + D-Serine [cytosol]
   Genes: 1587__SBML_DOT!SBML_DOT__peg_._1497 or 1587__SBML_DOT!SBML_DOT__peg_._879

33. SERt2 (rxn05307_c), EC 2.A.42.-.-
   L-Serine [extracellular] + H+ [extracellular] <-> L-Serine [cytosol] + H+ [cytosol]
   Genes: 1587__SBML_DOT!SBML_DOT__peg_._1497 or 1587__SBML_DOT!SBML_DOT__peg_._879

34. D-methionine transport via ABC system (rxn05183_c), EC 7.4.2.j
   H2O [cytosol] + ATP [cytosol] + D-Methionine [extracellular] -> ADP [cytosol] + Phosphate [cytosol] + H+ [cytosol] + D-Methionine [cytosol]
   Genes: 1587__SBML_DOT!SBML_DOT__peg_._269 and 1587__SBML_DOT!SBML_DOT__peg_._271

35. Gly-Cys ABC transporters (rxn12848_c), EC 3.A.1.5.-
   H2O [cytosol] + ATP [cytosol] + Gly-Cys [extracellular] -> ADP [cytosol] + Phosphate [cytosol] + H+ [cytosol] + Gly-Cys [cytosol]
   Genes: (1587__SBML_DOT!SBML_DOT__peg_._2286 or 1587__SBML_DOT!SBML_DOT__peg_._574) or (1587__SBML_DOT!SBML_DOT__peg_._2284 or 1587__SBML_DOT!SBML_DOT__peg_._572) or (1587__SBML_DOT!SBML_DOT__peg_._2287 or 1587__SBML_DOT!SBML_DOT__peg_._573) or (1587__SBML_DOT!SBML_DOT__peg_._1369 or 1587__SBML_DOT!SBML_DOT__peg_._2282 or 1587__SBML_DOT!SBML_DOT__peg_._2283 or 1587__SBML_DOT!SBML_DOT__peg_._568 or 1587__SBML_DOT!SBML_DOT__peg_._569)

36. Xanthine ion-coupled transport (rxn05202_c), EC 2.A.40.-.-
   H+ [extracellular] + XAN [extracellular] <-> H+ [cytosol] + XAN [cytosol]
   Genes: 1587__SBML_DOT!SBML_DOT__peg_._466

37. oligopeptide-transporting ATPase (rxn05547_c), EC 3.6.3.23, 3.A.1.5.-
   H2O [cytosol] + ATP [cytosol] + Gly-Gln [extracellular] -> ADP [cytosol] + Phosphate [cytosol] + H+ [cytosol] + Gly-Gln [cytosol]
   Genes: (1587__SBML_DOT!SBML_DOT__peg_._2286 or 1587__SBML_DOT!SBML_DOT__peg_._574) or (1587__SBML_DOT!SBML_DOT__peg_._2284 or 1587__SBML_DOT!SBML_DOT__peg_._572) or (1587__SBML_DOT!SBML_DOT__peg_._2287 or 1587__SBML_DOT!SBML_DOT__peg_._573) or (1587__SBML_DOT!SBML_DOT__peg_._1369 or 1587__SBML_DOT!SBML_DOT__peg_._2282 or 1587__SBML_DOT!SBML_DOT__peg_._2283 or 1587__SBML_DOT!SBML_DOT__peg_._568 or 1587__SBML_DOT!SBML_DOT__peg_._569)

38. riboflavin transport in via proton symport (rxn05645_c)
   H+ [extracellular] + Riboflavin [extracellular] <-> H+ [cytosol] + Riboflavin [cytosol]
   Genes: 1587__SBML_DOT!SBML_DOT__peg_._1179

39. D-alanine transport via proton symport (rxn05494_c), EC 2.A.3.1.-
   H+ [extracellular] + D-Alanine [extracellular] <-> H+ [cytosol] + D-Alanine [cytosol]
   Genes: (1587__SBML_DOT!SBML_DOT__peg_._1497 or 1587__SBML_DOT!SBML_DOT__peg_._879) or (1587__SBML_DOT!SBML_DOT__peg_._1497 or 1587__SBML_DOT!SBML_DOT__peg_._879)

40. Gly-Try ABC transporters (rxn12851_c), EC 3.A.1.5.-
   H2O [cytosol] + ATP [cytosol] + Gly-Tyr [extracellular] -> ADP [cytosol] + Phosphate [cytosol] + H+ [cytosol] + Gly-Tyr [cytosol]
   Genes: (1587__SBML_DOT!SBML_DOT__peg_._2286 or 1587__SBML_DOT!SBML_DOT__peg_._574) or (1587__SBML_DOT!SBML_DOT__peg_._2284 or 1587__SBML_DOT!SBML_DOT__peg_._572) or (1587__SBML_DOT!SBML_DOT__peg_._2287 or 1587__SBML_DOT!SBML_DOT__peg_._573) or (1587__SBML_DOT!SBML_DOT__peg_._1369 or 1587__SBML_DOT!SBML_DOT__peg_._2282 or 1587__SBML_DOT!SBML_DOT__peg_._2283 or 1587__SBML_DOT!SBML_DOT__peg_._568 or 1587__SBML_DOT!SBML_DOT__peg_._569)

41. ATP phosphohydrolase (ferric-ion-transporting) (rxn05195_c), EC 3.6.3.30, 7.2.2.e
   H2O [cytosol] + ATP [cytosol] + fe3 [extracellular] -> ADP [cytosol] + Phosphate [cytosol] + H+ [cytosol] + fe3 [cytosol]

42. Proton sodium antiport (rxn05209_c)
   H+ [cytosol] + Na+ [extracellular] <-> H+ [extracellular] + Na+ [cytosol]
   Genes: 1587__SBML_DOT!SBML_DOT__peg_._2424 or 1587__SBML_DOT!SBML_DOT__peg_._2424

43. cobalt transport in/out via permease (no H+) (rxn10474_c)
   Co2+ [cytosol] <-> Co2+ [extracellular]
   Genes: 1587__SBML_DOT!SBML_DOT__peg_._1869

44. L-methionine S-oxide transport via ABC system (rxn05613_c)
   H2O [cytosol] + ATP [cytosol] + L-Methionine S-oxide [extracellular] -> ADP [cytosol] + Phosphate [cytosol] + H+ [cytosol] + L-Methionine S-oxide [cytosol]
   Genes: 1587__SBML_DOT!SBML_DOT__peg_._269 and 1587__SBML_DOT!SBML_DOT__peg_._271

45. Mercury (Hg+2) ABC transporter (rxn10343_c)
   H2O [cytosol] + ATP [cytosol] + Hg2+ [cytosol] -> ADP [cytosol] + Phosphate [cytosol] + H+ [cytosol] + Hg2+ [extracellular]
   Genes: 1587__SBML_DOT!SBML_DOT__peg_._1916 or 1587__SBML_DOT!SBML_DOT__peg_._617

46. oligopeptide-transporting ATPase (rxn05544_c), EC 3.6.3.23, 3.A.1.5.-
   H2O [cytosol] + ATP [cytosol] + Ala-Leu [extracellular] -> ADP [cytosol] + Phosphate [cytosol] + H+ [cytosol] + Ala-Leu [cytosol]
   Genes: (1587__SBML_DOT!SBML_DOT__peg_._2286 or 1587__SBML_DOT!SBML_DOT__peg_._574) or (1587__SBML_DOT!SBML_DOT__peg_._2284 or 1587__SBML_DOT!SBML_DOT__peg_._572) or (1587__SBML_DOT!SBML_DOT__peg_._2287 or 1587__SBML_DOT!SBML_DOT__peg_._573) or (1587__SBML_DOT!SBML_DOT__peg_._1369 or 1587__SBML_DOT!SBML_DOT__peg_._2282 or 1587__SBML_DOT!SBML_DOT__peg_._2283 or 1587__SBML_DOT!SBML_DOT__peg_._568 or 1587__SBML_DOT!SBML_DOT__peg_._569)

47. oligopeptide-transporting ATPase (rxn05537_c), EC 3.6.3.23
   H2O [cytosol] + ATP [cytosol] + gly-asp-L [extracellular] -> ADP [cytosol] + Phosphate [cytosol] + H+ [cytosol] + gly-asp-L [cytosol]
   Genes: (1587__SBML_DOT!SBML_DOT__peg_._2286 or 1587__SBML_DOT!SBML_DOT__peg_._574) or (1587__SBML_DOT!SBML_DOT__peg_._2284 or 1587__SBML_DOT!SBML_DOT__peg_._572) or (1587__SBML_DOT!SBML_DOT__peg_._2287 or 1587__SBML_DOT!SBML_DOT__peg_._573) or (1587__SBML_DOT!SBML_DOT__peg_._1369 or 1587__SBML_DOT!SBML_DOT__peg_._2282 or 1587__SBML_DOT!SBML_DOT__peg_._2283 or 1587__SBML_DOT!SBML_DOT__peg_._568 or 1587__SBML_DOT!SBML_DOT__peg_._569)

48. Hypoxanthine ion-coupled transport (rxn05201_c)
   H+ [extracellular] + HYXN [extracellular] <-> H+ [cytosol] + HYXN [cytosol]
   Genes: 1587__SBML_DOT!SBML_DOT__peg_._1634 or 1587__SBML_DOT!SBML_DOT__peg_._1921 or 1587__SBML_DOT!SBML_DOT__peg_._749

49. Dipeptide transport via ABC system (gly-pro-L) (rxn05538_c), EC 3.A.1.5.-
   H2O [cytosol] + ATP [cytosol] + gly-pro-L [extracellular] -> ADP [cytosol] + Phosphate [cytosol] + H+ [cytosol] + gly-pro-L [cytosol]
   Genes: (1587__SBML_DOT!SBML_DOT__peg_._2286 or 1587__SBML_DOT!SBML_DOT__peg_._574) or (1587__SBML_DOT!SBML_DOT__peg_._2284 or 1587__SBML_DOT!SBML_DOT__peg_._572) or (1587__SBML_DOT!SBML_DOT__peg_._2287 or 1587__SBML_DOT!SBML_DOT__peg_._573) or (1587__SBML_DOT!SBML_DOT__peg_._1369 or 1587__SBML_DOT!SBML_DOT__peg_._2282 or 1587__SBML_DOT!SBML_DOT__peg_._2283 or 1587__SBML_DOT!SBML_DOT__peg_._568 or 1587__SBML_DOT!SBML_DOT__peg_._569)

50. Gly-Leu ABC transporters (rxn12849_c), EC 3.A.1.5.-
   H2O [cytosol] + ATP [cytosol] + Gly-Leu [extracellular] -> ADP [cytosol] + Phosphate [cytosol] + H+ [cytosol] + Gly-Leu [cytosol]
   Genes: (1587__SBML_DOT!SBML_DOT__peg_._2286 or 1587__SBML_DOT!SBML_DOT__peg_._574) or (1587__SBML_DOT!SBML_DOT__peg_._2284 or 1587__SBML_DOT!SBML_DOT__peg_._572) or (1587__SBML_DOT!SBML_DOT__peg_._2287 or 1587__SBML_DOT!SBML_DOT__peg_._573) or (1587__SBML_DOT!SBML_DOT__peg_._1369 or 1587__SBML_DOT!SBML_DOT__peg_._2282 or 1587__SBML_DOT!SBML_DOT__peg_._2283 or 1587__SBML_DOT!SBML_DOT__peg_._568 or 1587__SBML_DOT!SBML_DOT__peg_._569)

51. Biotin ABC transporter (rxn05223_c)
   H2O [cytosol] + ATP [cytosol] + BIOT [extracellular] -> ADP [cytosol] + Phosphate [cytosol] + H+ [cytosol] + BIOT [cytosol]
   Genes: 1587__SBML_DOT!SBML_DOT__peg_._515

52. O2 transport via diffusion (rxn05468_c)
   O2 [extracellular] <-> O2 [cytosol]

53. Dipeptide transport via ABC system (gly-glu) (rxn05534_c)
   H2O [cytosol] + ATP [cytosol] + gly-glu-L [extracellular] -> ADP [cytosol] + Phosphate [cytosol] + H+ [cytosol] + gly-glu-L [cytosol]
   Genes: (1587__SBML_DOT!SBML_DOT__peg_._2286 or 1587__SBML_DOT!SBML_DOT__peg_._574) or (1587__SBML_DOT!SBML_DOT__peg_._2284 or 1587__SBML_DOT!SBML_DOT__peg_._572) or (1587__SBML_DOT!SBML_DOT__peg_._2287 or 1587__SBML_DOT!SBML_DOT__peg_._573) or (1587__SBML_DOT!SBML_DOT__peg_._1369 or 1587__SBML_DOT!SBML_DOT__peg_._2282 or 1587__SBML_DOT!SBML_DOT__peg_._2283 or 1587__SBML_DOT!SBML_DOT__peg_._568 or 1587__SBML_DOT!SBML_DOT__peg_._569)

54. oligopeptide-transporting ATPase (rxn05540_c), EC 3.6.3.23, 3.A.1.5.-
   H2O [cytosol] + ATP [cytosol] + Ala-Gln [extracellular] -> ADP [cytosol] + Phosphate [cytosol] + H+ [cytosol] + Ala-Gln [cytosol]
   Genes: (1587__SBML_DOT!SBML_DOT__peg_._2286 or 1587__SBML_DOT!SBML_DOT__peg_._574) or (1587__SBML_DOT!SBML_DOT__peg_._2284 or 1587__SBML_DOT!SBML_DOT__peg_._572) or (1587__SBML_DOT!SBML_DOT__peg_._2287 or 1587__SBML_DOT!SBML_DOT__peg_._573) or (1587__SBML_DOT!SBML_DOT__peg_._1369 or 1587__SBML_DOT!SBML_DOT__peg_._2282 or 1587__SBML_DOT!SBML_DOT__peg_._2283 or 1587__SBML_DOT!SBML_DOT__peg_._568 or 1587__SBML_DOT!SBML_DOT__peg_._569)

55. Uracil permease (rxn05197_c), EC 2.A.40.-.-
   H+ [extracellular] + Uracil [extracellular] <-> H+ [cytosol] + Uracil [cytosol]
   Genes: 1587__SBML_DOT!SBML_DOT__peg_._596

56. ATP phosphohydrolase (polar-amino-acid-importing) (rxn05155_c), EC 3.6.3.21, 7.4.2.1
   H2O [cytosol] + ATP [cytosol] + L-Glutamine [extracellular] -> ADP [cytosol] + Phosphate [cytosol] + L-Glutamine [cytosol] + H+ [cytosol]
   Genes: 1587__SBML_DOT!SBML_DOT__peg_._2539

57. Dipeptide transport via ABC system (met-ala) (rxn05536_c), EC 3.A.1.5.-
   H2O [cytosol] + ATP [cytosol] + met-L-ala-L [extracellular] -> ADP [cytosol] + Phosphate [cytosol] + H+ [cytosol] + met-L-ala-L [cytosol]
   Genes: (1587__SBML_DOT!SBML_DOT__peg_._2286 or 1587__SBML_DOT!SBML_DOT__peg_._574) or (1587__SBML_DOT!SBML_DOT__peg_._2284 or 1587__SBML_DOT!SBML_DOT__peg_._572) or (1587__SBML_DOT!SBML_DOT__peg_._2287 or 1587__SBML_DOT!SBML_DOT__peg_._573) or (1587__SBML_DOT!SBML_DOT__peg_._1369 or 1587__SBML_DOT!SBML_DOT__peg_._2282 or 1587__SBML_DOT!SBML_DOT__peg_._2283 or 1587__SBML_DOT!SBML_DOT__peg_._568 or 1587__SBML_DOT!SBML_DOT__peg_._569)

58. Dipeptide transport via ABC system (gly-asn) (rxn05546_c), EC 3.A.1.5.-
   H2O [cytosol] + ATP [cytosol] + gly-asn-L [extracellular] -> ADP [cytosol] + Phosphate [cytosol] + H+ [cytosol] + gly-asn-L [cytosol]
   Genes: (1587__SBML_DOT!SBML_DOT__peg_._2286 or 1587__SBML_DOT!SBML_DOT__peg_._574) or (1587__SBML_DOT!SBML_DOT__peg_._2284 or 1587__SBML_DOT!SBML_DOT__peg_._572) or (1587__SBML_DOT!SBML_DOT__peg_._2287 or 1587__SBML_DOT!SBML_DOT__peg_._573) or (1587__SBML_DOT!SBML_DOT__peg_._1369 or 1587__SBML_DOT!SBML_DOT__peg_._2282 or 1587__SBML_DOT!SBML_DOT__peg_._2283 or 1587__SBML_DOT!SBML_DOT__peg_._568 or 1587__SBML_DOT!SBML_DOT__peg_._569)

59. Potassium uptake (rxn05206_c), EC 1.A.1.-.-
   K+ [extracellular] <-> K+ [cytosol]
   Genes: 1587__SBML_DOT!SBML_DOT__peg_._961

60. oligopeptide-transporting ATPase (rxn05543_c), EC 3.6.3.23, 3.A.1.5.-
   H2O [cytosol] + ATP [cytosol] + Ala-His [extracellular] -> ADP [cytosol] + Phosphate [cytosol] + H+ [cytosol] + Ala-His [cytosol]
   Genes: (1587__SBML_DOT!SBML_DOT__peg_._2286 or 1587__SBML_DOT!SBML_DOT__peg_._574) or (1587__SBML_DOT!SBML_DOT__peg_._2284 or 1587__SBML_DOT!SBML_DOT__peg_._572) or (1587__SBML_DOT!SBML_DOT__peg_._2287 or 1587__SBML_DOT!SBML_DOT__peg_._573) or (1587__SBML_DOT!SBML_DOT__peg_._1369 or 1587__SBML_DOT!SBML_DOT__peg_._2282 or 1587__SBML_DOT!SBML_DOT__peg_._2283 or 1587__SBML_DOT!SBML_DOT__peg_._568 or 1587__SBML_DOT!SBML_DOT__peg_._569)

61. thiamine transport via ABC system (rxn05177_c), EC 7.6.2.p
   H2O [cytosol] + ATP [cytosol] + Thiamin [extracellular] -> ADP [cytosol] + Phosphate [cytosol] + H+ [cytosol] + Thiamin [cytosol]
   Genes: 1587__SBML_DOT!SBML_DOT__peg_._285 and 1587__SBML_DOT!SBML_DOT__peg_._286

62. CO2 transporter via diffusion (rxn05467_c)
   CO2 [extracellular] <-> CO2 [cytosol]

63. NADP transporter (rxn13360_c)
   NADP [extracellular] -> NADP [cytosol]

64. M-diaminopimelic acid ABC transport (rxn10145_c), EC 7.4.2.-
   H2O [cytosol] + ATP [cytosol] + meso-2,6-Diaminopimelate [extracellular] -> ADP [cytosol] + Phosphate [cytosol] + H+ [cytosol] + meso-2,6-Diaminopimelate [cytosol]

65. Octadecanoate transport via proton symport (rxn10161_c)
   H+ [extracellular] + ocdca [extracellular] -> H+ [cytosol] + ocdca [cytosol]

66. spermidine transport via ABC system (rxn05175_c), EC 3.6.3.31
   H2O [cytosol] + ATP [cytosol] + Spermidine [extracellular] -> ADP [cytosol] + Phosphate [cytosol] + H+ [cytosol] + Spermidine [cytosol]

67. Menaquinone transport (rxn12664_c)
   Menaquinone 7 [extracellular] -> Menaquinone 7 [cytosol]

68. manganese transport in via proton symport (rxn05618_c), EC 2.A.55.-.-
   Mn2+ [extracellular] + H+ [extracellular] -> Mn2+ [cytosol] + H+ [cytosol]

69. L-lysine reversible transport via proton symport (rxn09674_c)
   L-Lysine [extracellular] + H+ [extracellular] -> L-Lysine [cytosol] + H+ [cytosol]

70. Cobinamide transport via ABC system (rxn10449_c), EC 7.6.2.g
   H2O [cytosol] + ATP [cytosol] + Cobinamide [extracellular] -> ADP [cytosol] + Phosphate [cytosol] + H+ [cytosol] + Cobinamide [cytosol]

71. Branched chain amino acid:H+ symporter (Isoleucine) (rxn05244_c)
   H+ [extracellular] + L-Isoleucine [extracellular] -> H+ [cytosol] + L-Isoleucine [cytosol]

72. Nucleoside transport (GTP) (rxn12663_c)
   GTP [extracellular] -> GTP [cytosol]

73. chlorideion transport out via diffusion (rxn10473_c)
   Cl- [extracellular] -> Cl- [cytosol]

74. CoA transporter (rxn10832_c)
   CoA [extracellular] -> CoA [cytosol]

75. Dinucleoside transport (dGTP) (rxn12648_c)
   dGTP [extracellular] -> dGTP [cytosol]

76. ADNt2r (rxn05318_c)
   H+ [extracellular] + Adenosine [extracellular] -> H+ [cytosol] + Adenosine [cytosol]

77. L-tryptophan transport in via proton symport (rxn05663_c), EC 2.A.3.1.-
   L-Tryptophan [extracellular] + H+ [extracellular] -> L-Tryptophan [cytosol] + H+ [cytosol]

78. Stachyose transport in via proton symport (rxn05693_c)
   H+ [extracellular] + Stachyose [extracellular] -> H+ [cytosol] + Stachyose [cytosol]

79. ARGt2 (rxn05303_c)
   L-Arginine [extracellular] + H+ [extracellular] -> L-Arginine [cytosol] + H+ [cytosol]

80. calcium transport in/out via proton antiporter (rxn05514_c), EC 2.A.19.-.-
   Ca2+ [extracellular] + H+ [cytosol] -> Ca2+ [cytosol] + H+ [extracellular]

81. NADH dehydrogenase (demethylmenaquinone-8 & 2.8 protons) (rxn10124_c), EC 1.6.5.3
   NAD [cytosol] + 2.8 H+ [extracellular] + 2-Demethylmenaquinol 8 [cytosol] -> NADH [cytosol] + 3.8 H+ [cytosol] + 2-Demethylmenaquinone 8 [cytosol]

82. L-valine transport in via proton symport (rxn05669_c)
   H+ [extracellular] + L-Valine [extracellular] -> H+ [cytosol] + L-Valine [cytosol]

83. folate transport via proton simport (rxn05255_c)
   H+ [extracellular] + Folate [extracellular] -> H+ [cytosol] + Folate [cytosol]

84. Transport of putrescine, extracellular (rxn05687_c)
   H+ [extracellular] + Putrescine [extracellular] -> H+ [cytosol] + Putrescine [cytosol]

85. sulfate transport in via proton symport (rxn05651_c), EC 2.A.53.-.-
   Sulfate [extracellular] + H+ [extracellular] -> Sulfate [cytosol] + H+ [cytosol]

86. Heme transport via ABC system (rxn05148_c)
   H2O [cytosol] + ATP [cytosol] + Heme [extracellular] -> ADP [cytosol] + Phosphate [cytosol] + Heme [cytosol] + H+ [cytosol]

87. Copper transport via ABC system (rxn10481_c)
   H2O [cytosol] + ATP [cytosol] + Cu2+ [extracellular] -> ADP [cytosol] + Phosphate [cytosol] + Cu2+ [cytosol] + H+ [cytosol]
   Genes: 1587__SBML_DOT!SBML_DOT__peg_._1916 or 1587__SBML_DOT!SBML_DOT__peg_._617

88. Copper-transporting ATPase (rxn05528_c), EC 3.6.3.-, 3.6.3.4, 3.A.3.-.-
   H2O [cytosol] + ATP [cytosol] + Cu2+ [cytosol] -> ADP [cytosol] + Phosphate [cytosol] + Cu2+ [extracellular] + H+ [cytosol]
   Genes: 1587__SBML_DOT!SBML_DOT__peg_._1916 or 1587__SBML_DOT!SBML_DOT__peg_._617

89. Mg2+-importing ATPase (rxn10571_c), EC 3.6.3.2, 7.2.2.m
   H2O [cytosol] + ATP [cytosol] + Mg [extracellular] -> ADP [cytosol] + Phosphate [cytosol] + H+ [cytosol] + Mg [cytosol]

90. magnesium transport in/out via permease (no H+) (rxn05616_c), EC 1.A.35.-.-
   Mg [cytosol] <-> Mg [extracellular]
   Genes: 1587__SBML_DOT!SBML_DOT__peg_._1869

Genes: 1587__SBML_DOT!SBML_DOT__peg_._269, 1587__SBML_DOT!SBML_DOT__peg_._271, 1587__SBML_DOT!SBML_DOT__peg_._1916, 1587__SBML_DOT!SBML_DOT__peg_._617, 1587__SBML_DOT!SBML_DOT__peg_._1497, 1587__SBML_DOT!SBML_DOT__peg_._879, 1587__SBML_DOT!SBML_DOT__peg_._2286, 1587__SBML_DOT!SBML_DOT__peg_._574, 1587__SBML_DOT!SBML_DOT__peg_._2284, 1587__SBML_DOT!SBML_DOT__peg_._572, 1587__SBML_DOT!SBML_DOT__peg_._2287, 1587__SBML_DOT!SBML_DOT__peg_._573, 1587__SBML_DOT!SBML_DOT__peg_._1369, 1587__SBML_DOT!SBML_DOT__peg_._2282, 1587__SBML_DOT!SBML_DOT__peg_._2283, 1587__SBML_DOT!SBML_DOT__peg_._568, 1587__SBML_DOT!SBML_DOT__peg_._569, 1587__SBML_DOT!SBML_DOT__peg_._2410, 1587__SBML_DOT!SBML_DOT__peg_._423, 1587__SBML_DOT!SBML_DOT__peg_._1131, 1587__SBML_DOT!SBML_DOT__peg_._1864, 1587__SBML_DOT!SBML_DOT__peg_._1866, 1587__SBML_DOT!SBML_DOT__peg_._2054, 1587__SBML_DOT!SBML_DOT__peg_._17, 1587__SBML_DOT!SBML_DOT__peg_._18, 1587__SBML_DOT!SBML_DOT__peg_._14, 1587__SBML_DOT!SBML_DOT__peg_._15, 1587__SBML_DOT!SBML_DOT__peg_._16, 1587__SBML_DOT!SBML_DOT__peg_._1134, 1587__SBML_DOT!SBML_DOT__peg_._1835, 1587__SBML_DOT!SBML_DOT__peg_._466, 1587__SBML_DOT!SBML_DOT__peg_._1179, 1587__SBML_DOT!SBML_DOT__peg_._2326, 1587__SBML_DOT!SBML_DOT__peg_._2327, 1587__SBML_DOT!SBML_DOT__peg_._2328, 1587__SBML_DOT!SBML_DOT__peg_._2424, 1587__SBML_DOT!SBML_DOT__peg_._1869, 1587__SBML_DOT!SBML_DOT__peg_._1634, 1587__SBML_DOT!SBML_DOT__peg_._1921, 1587__SBML_DOT!SBML_DOT__peg_._749, 1587__SBML_DOT!SBML_DOT__peg_._515, 1587__SBML_DOT!SBML_DOT__peg_._596, 1587__SBML_DOT!SBML_DOT__peg_._2539, 1587__SBML_DOT!SBML_DOT__peg_._961, 1587__SBML_DOT!SBML_DOT__peg_._285, 1587__SBML_DOT!SBML_DOT__peg_._286, 1587__SBML_DOT!SBML_DOT__peg_._1711, 1587__SBML_DOT!SBML_DOT__peg_._1926, 1587__SBML_DOT!SBML_DOT__peg_._202